AGORA2 Helicobacter pylori OK113: Peptide metabolism
Organism: Helicobacter pylori OK113
18 reactions and 2 genes.
Reactions are grouped by the subsystem they have in other AGORA2 strains.

- L-alanyl-L-aspartate + H2O <=> L-alanine + L-aspartate in the cytoplasm. Hydrolysis of L-alanyl-L-aspartate (EC 3.4.11.23), encoded by HPOK113_RS06430 or HPOK113_RS03015.
- L-alanyl-L-glutamine + H2O <=> L-alanine + L-glutamine in the cytoplasm. Hydrolysis of L-alanyl-L-glutamine (EC 3.4.11.23), encoded by HPOK113_RS06430 or HPOK113_RS03015.
- L-alanyl-L-glutamate + H2O <=> L-alanine + L-glutamate in the cytoplasm. Hydrolysis of L-alanyl-L-glutamate (EC 3.4.11.23), encoded by HPOK113_RS06430 or HPOK113_RS03015.
- L-alanylglycine + H2O <=> L-alanine + Glycine in the cytoplasm. Hydrolysis of L-alanylglycine (EC 3.4.11.23), encoded by HPOK113_RS06430 or HPOK113_RS03015.
- L-alanyl-L-histidine + H2O <=> L-alanine + L-histidine in the cytoplasm. Hydrolysis of L-alanyl-L-histidine (EC 3.4.11.23), encoded by HPOK113_RS06430 or HPOK113_RS03015.
- L-alanyl-L-leucine + H2O <=> L-alanine + L-leucine in the cytoplasm. Hydrolysis of L-alanyl-L-leucine (EC 3.4.11.23), encoded by HPOK113_RS06430 or HPOK113_RS03015.
- L-alanyl-L-threonine + H2O <=> L-alanine + L-threonine in the cytoplasm. Hydrolysis of L-alanyl-L-threonine (EC 3.4.11.23), encoded by HPOK113_RS06430 or HPOK113_RS03015.
- H2O + L-methionyl-L-alanine <=> L-alanine + L-methionine in the cytoplasm. Hydrolysis of L-methionyl-L-alanine (EC 3.4.11.23), encoded by HPOK113_RS06430 or HPOK113_RS03015.
- Glycyl-L-methionine + H2O <=> Glycine + L-methionine in the cytoplasm. Hydrolysis of Glycyl-L-methionine (EC 3.4.11.23), encoded by HPOK113_RS06430 or HPOK113_RS03015.
- Glycyl-L-asparagine + H2O <=> L-asparagine + Glycine in the cytoplasm. Hydrolysis of Glycyl-L-asparagine (EC 3.4.11.23), encoded by HPOK113_RS06430 or HPOK113_RS03015.
- Glycyl-L-aspartate + H2O <=> L-aspartate + Glycine in the cytoplasm. Hydrolysis of Glycyl-L-aspartate (EC 3.4.11.23), encoded by HPOK113_RS06430 or HPOK113_RS03015.
- Glycyl-L-glutamine + H2O <=> L-glutamine + Glycine in the cytoplasm. Hydrolysis of Glycyl-L-glutamine (EC 3.4.11.23), encoded by HPOK113_RS06430 or HPOK113_RS03015.
- Glycyl-L-glutamate + H2O <=> L-glutamate + Glycine in the cytoplasm. Hydrolysis of Glycyl-L-glutamate (EC 3.4.11.23), encoded by HPOK113_RS06430 or HPOK113_RS03015.
- Glycylleucine + H2O <=> Glycine + L-leucine in the cytoplasm. Hydrolysis of Glycylleucine (EC 3.4.11.2), encoded by HPOK113_RS06430 or HPOK113_RS03015.
- Glycylphenylalanine + H2O <=> Glycine + L-phenylalanine in the cytoplasm. Hydrolysis of Glycylphenylalanine (EC 3.4.11.2), encoded by HPOK113_RS06430 or HPOK113_RS03015.
- Glycylproline + H2O <=> Glycine + L-proline in the cytoplasm. Hydrolysis of Prolylglycine (EC 3.4.13.18), encoded by HPOK113_RS06430 or HPOK113_RS03015.
- Glycyl-L-tyrosine + H2O <=> Glycine + L-tyrosine in the cytoplasm. Hydrolysis of Glycyl-L-tyrosine (EC 3.4.11.23), encoded by HPOK113_RS06430 or HPOK113_RS03015.
- Gly-Cys + H2O => L-cysteine + Glycine in the cytoplasm. Gly-Cys aminopeptidase, encoded by HPOK113_RS06430 or HPOK113_RS03015.

Genes: HPOK113_RS06430, HPOK113_RS03015